One subsystem of eco_can_v3 (matthewmoore1/Limonene-Project), a genome-scale metabolic model of Escherichia coli str. K-12 substr. MG1655: 4 reactions and 4 genes.
The model file names no subsystems; reactions are grouped by the subsystem or pathway that their identifiers have in BiGG, VMH, KEGG or MetaCyc, so a group may be only a fragment of its pathway.

1. Hydroxymethyl glutaryl-CoA reductase, EC 1.1.1.34
   Hydroxymethyl glutaryl-CoA + H+ + 2 Nicotinamide adenine dinucleotide phosphate - reduced => Coenzyme A + Mevalonate + 2 Nicotinamide adenine dinucleotide phosphate  (cytoplasm)
   Genes: SA_RS13370

2. Mevalonate kinase, EC 2.7.1.36
   ATP + Mevalonate => ADP + H+ + Phosphomevalonate  (cytoplasm)
   Genes: YMR208W

3. Phosphomevalonate kinase, EC 2.7.4.2
   ATP + Phosphomevalonate <=> ADP + Diphosphomevalonate  (cytoplasm)
   Genes: YMR220W

4. Mevalonate decarboxylase, EC 4.1.1.33
   ATP + Diphosphomevalonate => ADP + CO2 + Isopentenyl diphosphate + Phosphate  (cytoplasm)
   Genes: YNR043W

Subsystem: Sterol Biosynthesis